One subsystem of AGORA2 Bacillus cereus BGSC 6E1, a genome-scale metabolic model of Bacillus cereus BGSC 6E1, version 2.01: 3 reactions and 13 genes.

reaction | equation | compartment | EC | gene rule | PMID
Propanoyl Coenzyme A C-Acyltransferase cytosolic | 3a,7a-Dihydroxy-5b-24-oxocholestanoyl-CoA + Coenzyme A -> chenodeoxycholoyl coenzyme a + Propanoyl-CoA | cytosol | - | WP_001084197.1 | -
Palmitoyl Coenzyme A Hydrolase | choloyl-CoA(4-) + Water -> Cholate + Coenzyme A + proton | cytosol | - | BCERE0004_RS11115 or WP_000134899.1 | -
Alcohol Dehydrogenase Bile Acid Biosynthesis | Nicotinamide adenine dinucleotide + 5beta-cholestane-3alpha,7alpha,26-triol <-> proton + Nicotinamide adenine dinucleotide - reduced + 3alpha,7alpha-dihydroxy-5beta-cholestan-26-al | cytosol | - | WP_000644531.1 or BCERE0004_RS21285 or WP_000546073.1 or WP_001158515.1 or WP_000444449.1 or WP_000645285.1 or BCERE0004_RS28535 or WP_000021739.1 or BCERE0004_RS10740 or BCERE0004_RS12940 | -

Subsystem: Bile acid synthesis